# Cardiolipin Biosynthesis CL(18:2(9Z,12Z)/20:5(5Z,8Z,11Z,14Z,17Z)/16:0/16:1(9Z)) (SMP0296413, PW302056)

Organism: Mus musculus
Category: Metabolite Pathway / Metabolic
Propagated by homology from PW220008

## Reactions among these elements
1. Dihydroxyacetone phosphate + NADH => Glycerol 3-phosphate + NAD; catalysed by Glycerol-3-phosphate dehydrogenase [NAD(+)], cytoplasmic (Gpd1)
2. CDP-DG(18:2(9Z,12Z)/20:5(5Z,8Z,11Z,14Z,17Z)) + Glycerol 3-phosphate => PGP(18:2(9Z,12Z)/20:5(5Z,8Z,11Z,14Z,17Z)) + Cytidine monophosphate; catalysed by CDP-diacylglycerol--glycerol-3-phosphate 3-phosphatidyltransferase, mitochondrial
3. Linoleoyl-CoA + Glycerol 3-phosphate => Coenzyme A + LysoPA(18:2(9Z,12Z)/0:0); catalysed by Glycerol-3-phosphate acyltransferase (Gpam), glycerol-3-phosphate acyltransferase
4. LysoPA(18:2(9Z,12Z)/0:0) + Eicosapentaenoyl-CoA => Coenzyme A + PA(18:2(9Z,12Z)/20:5(5Z,8Z,11Z,14Z,17Z)); catalysed by 1-Acyl-sn-glycerol-3-phosphate acyltransferase epsilon

## Proteins
Glycerol-3-phosphate dehydrogenase [NAD(+)], cytoplasmic (Gpd1, P13707); Glycerol-3-phosphate dehydrogenase [NAD(+)], cytoplasmic (Gpd1, Q5DTS5); 1-Acyl-sn-glycerol-3-phosphate acyltransferase epsilon (Agpat5, Q9D1E8); 1-acyl-sn-glycerol-3-phosphate acyltransferase epsilon (Agpat5, Q8CGN6); Phosphatidate cytidylyltransferase 2 (Cds2, Q99L43); Phosphatidate cytidylyltransferase 2 (Cds2, Q6NSU1); CDP-diacylglycerol--glycerol-3-phosphate 3-phosphatidyltransferase, mitochondrial (Pgs1, Q8BHF7); CDP-diacylglycerol--glycerol-3-phosphate 3-phosphatidyltransferase, mitochondrial (Pgs1, Q8R4R7); Phosphatidylglycerophosphatase and protein-tyrosine phosphatase 1 (Ptpmt1, Q66GT5); Phosphatidylglycerophosphatase and protein-tyrosine phosphatase 1 (Ptpmt1, Q9D622); Glycerol-3-phosphate acyltransferase; Cardiolipin synthase

## Genes in the diagram
Gpam, Crls1

## Metabolites
CDP-DG(16:0/16:1(9Z)); CDP-DG(18:2(9Z,12Z)/20:5(5Z,8Z,11Z,14Z,17Z)); Coenzyme A; Cytidine monophosphate; Cytidine triphosphate; Dihydroxyacetone phosphate; Eicosapentaenoyl-CoA; Glycerol 3-phosphate; Hydrogen Ion; Linoleoyl-CoA; LysoPA(18:2(9Z,12Z)/0:0); NAD; NADH; PA(18:2(9Z,12Z)/20:5(5Z,8Z,11Z,14Z,17Z)); PG(16:0/16:0); PGP(18:2(9Z,12Z)/20:5(5Z,8Z,11Z,14Z,17Z)); Phosphate; Pyrophosphate; Water

## Description
Cardiolipin (CL) is an important component of the inner mitochondrial membrane where it constitutes about 20% of the total lipid composition. It is essential for the optimal function of numerous enzymes that are involved in mitochondrial energy metabolism (Wikipedia). Cardiolipin biosynthesis occurs mainly in the mitochondria, but there also exists an alternative synthesis route for CDP-diacylglycerol that takes place in the endoplasmic reticulum. This second route may supplement this pathway. All membrane-localized enzymes are coloured dark green in the image. First, dihydroxyacetone phosphate (or glycerone phosphate) from glycolysis is used by the cytosolic enzyme glycerol-3-phosphate dehydrogenase [NAD(+)] to synthesize sn-glycerol 3-phosphate. Second, the mitochondrial outer membrane enzyme glycerol-3-phosphate acyltransferase esterifies an acyl-group to the sn-1 position of sn-glycerol 3-phosphate to form 1-acyl-sn-glycerol 3-phosphate (lysophosphatidic acid or LPA). Third, the enzyme 1-acyl-sn-glycerol-3-phosphate acyltransferase converts LPA into phosphatidic acid (PA or 1,2-diacyl-sn-glycerol 3-phosphate) by esterifying an acyl-group to the sn-2 position of the glycerol backbone. PA is then transferred to the inner mitochondrial membrane to continue cardiolipin synthesis. Fourth, magnesium-dependent phosphatidate cytidylyltransferase catalyzes the conversion of PA into CDP-diacylglycerol. Fifth, CDP-diacylglycerol--glycerol-3-phosphate 3-phosphatidyltransferase synthesizes phosphatidylglycerophosphate (PGP). Sixth, phosphatidylglycerophosphatase and protein-tyrosine phosphatase dephosphorylates PGP to form phosphatidylglycerol (PG). Last, cardiolipin synthase catalyzes the synthesis of cardiolipin by transferring a phosphatidyl group from a second CDP-diacylglycerol to PG. It requires a divalent metal cation cofactor.

## References
PMID 3027100, PMID 3755721, PMID 3015943, PMID 1721057, PMID 16682971, PMID 16141072